Organism: Saccharomyces cerevisiae S288C
Source: YMDB

## Proteins
Probable 1-acyl-sn-glycerol-3-phosphate acyltransferase (SLC1, YDL052C, P33333); Glycerol-3-phosphate O-acyltransferase 1 (GPT1, YBL011W, P32784); Glycerol-3-phosphate O-acyltransferase 2 (GPT2, YKR067W, P36148); Lysophospholipid acyltransferase (ALE1, YOR175C, Q08548); CDP-diacylglycerol--glycerol-3-phosphate 3-phosphatidyltransferase (PGS1, YCL004W, P25578); Phosphatidate cytidylyltransferase (CDS1, YBR029C, P38221); Cardiolipin synthase (CRD1, YDL142C, Q07560); Lipase 5 (TGL5, YOR081C, Q12043); Lipase 4 (TGL4, YKR089C, P36165); Phosphatidylglycerophosphatase GEP4, mitochondrial (GEP4, YHR100C, P38812); Taz1p (N1NWI7); Cld1p (N1P9W4); Mitochondrial distribution and morphology protein 35 (MDM35, YKL053C-A, O60200); Mitochondrial distribution and morphology protein 10 (MDM10, YAL010C, P18409); Maintenance of mitochondrial morphology protein 1 (MMM1, YLL006W, P41800); Mitochondrial distribution and morphology protein 34 (MDM34, YGL219C, P53083); Phosphatidate cytidylyltransferase, mitochondrial (TAM41, YGR046W, P53230); Protein UPS1, mitochondrial (UPS1, YLR193C, Q05776); Lysophosphatidic acid:oleoyl-CoA acyltransferase 1 (LOA1, YPR139C, Q06508); Mitochondrial distribution and morphology protein 12 (MDM12, YOL009C, Q92328)

## Metabolites
Coenzyme A; Glycerol 3-phosphate; Pyrophosphate; LPA(16:0/0:0); Cytidine triphosphate; Palmityl-CoA; Dihydroxyacetone phosphate; Cytidine monophosphate; NADPH; NADP; hexadec-2-enoyl-CoA; palmitoyl-CoA; hydron; water; phosphate; PA(16:0/16:1(9Z)); CL(10:0/12:0/22:0/28:0); 1-MLCL(0:0/10:0/12:0/22:0); 2-MLCL(10:0/12:0/22:0/0:0); CDP-DG(10:0/12:0); CDP-DG(22:0/28:0); PA(10:0/12:0); PGP(16:0/16:0); PG(16:0/16:0); Glycerone phosphate

## Reactions of these enzymes among the pathway's metabolites
1. PA(10:0/12:0) + Hydrogen Ion + Cytidine triphosphate => Pyrophosphate + CDP-DG(10:0/12:0); enzyme: Phosphatidate cytidylyltransferase (CDS1), Phosphatidate cytidylyltransferase, mitochondrial (TAM41)
2. CDP-DG(10:0/12:0) + Glycerol 3-phosphate => PGP(16:0/16:0) + Hydrogen Ion + Cytidine monophosphate; enzyme: CDP-diacylglycerol--glycerol-3-phosphate 3-phosphatidyltransferase (PGS1)
3. PGP(16:0/16:0) + water => phosphate + PG(16:0/16:0); enzyme: Phosphatidylglycerophosphatase GEP4, mitochondrial (GEP4)
4. PG(16:0/16:0) + CDP-DG(22:0/28:0) => Cytidine monophosphate + Hydrogen Ion + CL(10:0/12:0/22:0/28:0); enzyme: Cardiolipin synthase (CRD1)
5. CL(10:0/12:0/22:0/28:0) => 1-MLCL(0:0/10:0/12:0/22:0); enzyme: Cld1p (N1P9W4)
6. 2-MLCL(10:0/12:0/22:0/0:0) => CL(10:0/12:0/22:0/28:0); enzyme: Taz1p (N1NWI7)

Pathway: Cardiolipin Biosynthesis CL(10:0/12:0/22:0/28:0) (PW003951)